AGORA2 Streptococcus mutans TCI 268: genome-scale metabolic model of Streptococcus mutans TCI 268 (version 2.01)
AGORA2 reconstructs the metabolism of human-associated microbes: drafts from KBase/ModelSEED refined with the DEMETER pipeline (Heinken et al. 2023, PMID 36658342).

The model has 1386 reactions, 1351 metabolites and 812 genes. Metabolites by compartment: cytosol 1194, extracellular space 157.

Subsystems (reactions, genes):
- Exchange/demand reaction: 169, 121
- Transport, extracellular: 147, 93
- Glycerophospholipid metabolism: 128, 37
- Fatty acid synthesis: 116, 7
- Cell wall biosynthesis: 60, 32
- Nucleotide interconversion: 48, 46
- Glycolysis/gluconeogenesis: 32, 51
- Folate metabolism: 27, 27
- Xenobiotics metabolism: 27, 17
- Valine, leucine, and isoleucine metabolism: 26, 23
- Methionine and cysteine metabolism: 25, 27
- Arginine and proline metabolism: 23, 27
- Pyrimidine synthesis: 23, 30
- Starch and sucrose metabolism: 19, 12
- Ubiquinone and other terpenoid-quinone biosynthesis: 18, 0
- Peptide metabolism: 18, 3
- Purine catabolism: 17, 20
- Pyruvate metabolism: 17, 29
- Tryptophan metabolism: 15, 14
- Flavonoid, isoflavonoid, and polyphenol metabolism: 15, 15
- Histidine metabolism: 14, 24
- Pyrimidine catabolism: 14, 16
- Pentose phosphate pathway: 14, 19
- Fructose and mannose metabolism: 14, 22
- NAD metabolism: 14, 16
- Vitamin B12 metabolism: 13, 3
- Glycine, serine, alanine, and threonine metabolism: 13, 24
- Aminosugar metabolism: 12, 21
- Phenylalanine metabolism: 12, 21
- Galactose metabolism: 11, 18
- Plant polysaccharide degradation: 11, 6
- Pentose and glucuronate interconversions: 11, 15
- Fatty acid oxidation: 11, 11
- Lysine metabolism: 11, 10
- Citric acid cycle: 11, 13
- CoA synthesis: 11, 11
- Reactions with no subsystem: 11, 13
- Propanoate metabolism: 9, 16
- Vitamin B6 metabolism: 8, 9
- Purine synthesis: 8, 14
- Alanine and aspartate metabolism: 8, 14
- Urea cycle: 7, 8
- Sulfur metabolism: 7, 10
- Miscellaneous: 7, 11
- Heme synthesis: 7, 2
- Squalene and cholesterol synthesis: 7, 15
- Beta-alanine metabolism: 6, 9
- Terpenoid backbone biosynthesis: 6, 3
- Vitamin B2 metabolism: 6, 12
- Glutamate metabolism: 6, 10
- Inositol phosphate metabolism: 6, 5
- Tyrosine metabolism: 5, 13
- Butanoate metabolism: 5, 9
- Glutathione metabolism: 5, 8
- N-glycan degradation: 5, 3
- O-glycan degradation: 5, 2
- Thiamine metabolism: 5, 8
- Nucleotide salvage pathway: 4, 7
- Drug metabolism: 4, 2
- Nucleotide sugar metabolism: 4, 9
- Cholesterol metabolism: 4, 3
- Lipopolysaccharide biosynthesis: 4, 6
- Vitamin A metabolism: 4, 5
- Unassigned: 4, 9
- Sphingolipid metabolism: 3, 1
- Ascorbate and aldarate metabolism: 3, 4
- Tetrahydrobiopterin metabolism: 3, 3
- Glyoxylate and dicarboxylate metabolism: 3, 3
- Benzoate degradation: 2, 3
- Zeatin biosynthesis: 2, 2
- Aminobenzoate degradation: 2, 2
- Biotin metabolism: 2, 5
- Atrazine degradation: 2, 2
- C5-branched dibasic acid metabolism: 2, 3
- Methane metabolism: 2, 1
- Bile acid metabolism: 2, 2
- tRNA Charging: 2, 1
- Histone phosphorylation: 2, 6
- Limonene and pinene degradation: 2, 2
- ROS detoxification: 2, 3
- Taurine and hypotaurine metabolism: 2, 2
- Carbon fixation pathways in prokaryotes: 1, 1
- Steroid metabolism: 1, 1
- Toluene degradation: 1, 1
- Geraniol degradation: 1, 2
- Biosynthesis of siderophore group nonribosomal peptides: 1, 1
- Primary amine metabolism: 1, 2
- Cyanoamino acid metabolism: 1, 2
- Oxidative phosphorylation: 1, 2
- Lipoate metabolism: 1, 1
- Carbon fixation in photosynthetic organisms: 1, 1
- Selenoamino acid metabolism: 1, 1
- Others: 1, 3
- CoA catabolism: 1, 1
- Bile acid synthesis: 1, 2